AGORA 1.03 Escherichia coli UTI89 (UPEC): Histidine metabolism
Organism: Escherichia coli UTI89 (UPEC)
12 reactions and 8 genes.

1. ATP phosphoribosyltransferase, EC 2.4.2.17
   ATP + 5-Phospho-alpha-D-ribose 1-diphosphate -> Diphosphate + 1-(5-Phosphoribosyl)-ATP  (cytosol)
   Genes: 364106.8.peg.2320

2. phosphoribosyl-ATP pyrophosphatase, EC 3.6.1.31
   H2O + 1-(5-Phosphoribosyl)-ATP -> H+ + Diphosphate + 1-(5-Phosphoribosyl)-AMP  (cytosol)
   Genes: 364106.8.peg.2327

3. phosphoribosyl-AMP cyclohydrolase, EC 3.5.4.19
   H2O + 1-(5-Phosphoribosyl)-AMP -> 1-(5-Phosphoribosyl)-5-[(5-phosphoribosylamino)methylideneamino]imidazole-4-carboxamide  (cytosol)
   Genes: 364106.8.peg.2327

4. 1-(5-phosphoribosyl)-5-[(5-phosphoribosylamino)methylideneamino)imidazole-4-carboxamide isomerase, EC 5.3.1.16
   1-(5-Phosphoribosyl)-5-[(5-phosphoribosylamino)methylideneamino]imidazole-4-carboxamide <-> 5-[(5-phospho-1-deoxyribulos-1-ylamino)methylideneamino]-1-(5-phosphoribosyl)imidazole-4-carboxamide  (cytosol)
   Genes: 364106.8.peg.2325

5. Imidazole-glycerol-3-phosphate synthase, EC 2.4.2.-, 4.1.3.-, 4.3.2.
   L-glutamine + 5-[(5-phospho-1-deoxyribulos-1-ylamino)methylideneamino]-1-(5-phosphoribosyl)imidazole-4-carboxamide -> 5-Amino-1-(5-Phospho-D-ribosyl)imidazole-4-carboxamide + D-erythro-1-(Imidazol-4-yl)glycerol 3-phosphate + L-glutamate(1-) + H+  (cytosol)
   Genes: 364106.8.peg.2324

6. imidazoleglycerol-phosphate dehydratase, EC 4.2.1.19
   D-erythro-1-(Imidazol-4-yl)glycerol 3-phosphate -> H2O + 3-(Imidazol-4-yl)-2-oxopropyl phosphate  (cytosol)
   Genes: 364106.8.peg.2323

7. Histidinol-phosphate aminotransferase (EC 2.6.1.9)
   2-Oxoglutarate + L-Histidinol phosphate <-> L-glutamate(1-) + 3-(Imidazol-4-yl)-2-oxopropyl phosphate  (cytosol)
   Genes: 364106.8.peg.2322

8. histidinol-phosphatase, EC 3.1.3.15
   H2O + L-Histidinol phosphate -> L-Histidinol + phosphate  (cytosol)
   Genes: 364106.8.peg.2323

9. histidinol dehydrogenase, EC 1.1.1.23
   H2O + L-Histidinol + 2 NAD+ -> 3 H+ + L-histidine + 2 NADH  (cytosol)
   Genes: 364106.8.peg.2321

10. L-histidinol:NAD+ oxidoreductase
   L-Histidinol + NAD+ <-> H+ + L-Histidinal + NADH  (cytosol)
   Genes: 364106.8.peg.2321

11. L-histidinal:NAD+ oxidoreductase
   H2O + L-Histidinal + NAD+ -> 2 H+ + L-histidine + NADH  (cytosol)
   Genes: 364106.8.peg.2321

12. Imidazole Acetaldeyde Dehydrogenase, EC 1.2.1.3
   H2O + imidazole-4-acetaldehyde + NAD+ -> 2 H+ + imidazol-4-ylacetate + NADH  (cytosol)
   Genes: 364106.8.peg.4040